One subsystem of 1496.5989.PATRIC.KEGGprot.bhi (csbl/cdifficile_diet_interactions), a genome-scale metabolic model of an organism or community that the file does not name: 8 reactions and 26 genes.
The model file names no subsystems; reactions are grouped by the subsystem or pathway that their identifiers have in BiGG, VMH, KEGG or MetaCyc, so a group may be only a fragment of its pathway.
Identifiers like chy:CHY_0560 are KEGG genes, often of other species, which seem to stand in for this genome's matching genes.

reaction | equation | compartment | EC | gene rule | PMID
Hydrogen selenide:NADP+ oxidoreductase | Selenite + 3 NADPH + 4 H+ ⇌ 3 H2O + 3 NADP + Selenide | cytosol | 1.8.1.-, 1.8.1.9 | chy:CHY_0560 or mkr:MKOR_10210 or pdc:CDIF630_01876 or mcht:MCHIJ_41150 or cdf:CD630_23560 or cdf:CD630_21170 | -
Selenide,Water Dikinase | Selenide + H2O + ATP ⇌ Phosphate + AMP + H+ + Selenophosphate | cytosol | 2.7.9.3 | cdf:CD630_24960 | -
Selenocysteine synthase | Selenophosphate + L-Seryl-tRNA(Sec) ⇌ L-Selenocysteinyl-tRNA(Sec) + Phosphate + 2 H+ | cytosol | 2.9.1.1 | pdc:CDIF630_02742 or yfr:AW19_2793 | -
methaneselenol:NADP+ oxidoreductase | Methylselenic acid + 2 NADPH + 3 H+ ⇌ 2 H2O + 2 NADP + Methaneselenol | cytosol | 1.8.1.9 | chy:CHY_0560 or mkr:MKOR_10210 or pdc:CDIF630_01876 or mcht:MCHIJ_41150 or cdf:CD630_23560 or cdf:CD630_21170 | -
Selenomethionine methanethiol-lyase (deaminating) | Selenomethionine + H2O ⇌ Methaneselenol + NH3 + 2-Oxobutyrate | cytosol | 4.4.1.1, 4.4.1.11 | cdf:CD630_35770 or cbi:CLJ_B0032 | -
Selenocystathionine L-homocysteine-lyase (deaminating) | Selenocystathionine + H2O ⇌ NH3 + Pyruvate + Selenohomocysteine | cytosol | 4.4.1.8 | cdf:CD630_34410 or cdc:CD196_2817 or cdc:CD196_1806 or fpe:Ferpe_0257 or cdc:CD196_2330 or cdf:CD630_27330 or cdf:CD630_26960 | -
5-methyltetrahydropteroyltri-L-glutamate:L-selenohomocysteine Se-methyltransferase | 5-Methyltetrahydropteroyltri-L-glutamate + Selenohomocysteine ⇌ Tetrahydropteroyltri-L-glutamate + Selenomethionine | cytosol | 2.1.1.13, 2.1.1.14 | eel:EUBELI_01383 or cdf:CD630_35960 | -
ATP:selenate adenylyltransferase | Selenate + ATP ⇌ PPi + Adenylylselenate | cytosol | 2.7.7.4 | azz:DEW08_13305 or age:AA314_06455 or ebi:EbC_35320 or dvn:HQ394_03370 or siw:GH266_22410 or cace:CACET_c13400 | -

Genes: pdc:CDIF630_02742, yfr:AW19_2793, cdf:CD630_35770, cbi:CLJ_B0032, eel:EUBELI_01383, cdf:CD630_35960, cdf:CD630_24960, chy:CHY_0560, mkr:MKOR_10210, pdc:CDIF630_01876, mcht:MCHIJ_41150, cdf:CD630_23560, cdf:CD630_21170, cdf:CD630_34410, cdc:CD196_2817, cdc:CD196_1806, fpe:Ferpe_0257, cdc:CD196_2330, cdf:CD630_27330, cdf:CD630_26960, azz:DEW08_13305, age:AA314_06455, ebi:EbC_35320, dvn:HQ394_03370, siw:GH266_22410, cace:CACET_c13400

Subsystem: Selenocompound metabolism